blankName (saracardoso/Metabolic_Models): Beta oxidation of unsaturated fatty acids (n-9) (peroxisomal)
Organism: Homo sapiens
38 reactions and 9 genes.

reaction | equation | compartment | EC | gene rule | PMID
MAR03326 | hexacosenoyl-CoA + O2 → H2O2 + trans,cis-2,17-hexacosadienoyl-CoA | peroxisome | 1.3.3.6 | ACOX3 or ACOX1 | -
MAR03327 | H2O + trans,cis-2,17-hexacosadienoyl-CoA → 3(S)-hydroxy-hexacosenoyl-CoA | peroxisome | 4.2.1.17 | HADHA and EHHADH and ECI1 and ECI2 | -
MAR03328 | 3(S)-hydroxy-hexacosenoyl-CoA + NAD+ → 3-oxo-hexacosenoyl-CoA + H+ + NADH | peroxisome | 1.1.1.35, 1.1.1.211 | ACAA1 and EHHADH and HSD17B4 | -
MAR03329 | 3-oxo-hexacosenoyl-CoA + CoA → (15Z)-tetracosenoyl-CoA + acetyl-CoA | peroxisome | 2.3.1.16 | ACAA1 and MYO5B | -
MAR03330 | (15Z)-tetracosenoyl-CoA + O2 → H2O2 + trans,cis-2,15-tetracosadienoyl-CoA | peroxisome | 1.3.3.6 | ACOX3 or ACOX1 | -
MAR03331 | H2O + trans,cis-2,15-tetracosadienoyl-CoA → 3(S)-hydroxy-cis-15-tetracosaenoyl-CoA | peroxisome | 4.2.1.17 | HADHA and EHHADH and ECI1 and ECI2 | -
MAR03332 | 3(S)-hydroxy-cis-15-tetracosaenoyl-CoA + NAD+ → 3-oxo-cis-15-tetracosaenoyl-CoA + H+ + NADH | peroxisome | 1.1.1.35, 1.1.1.211 | ACAA1 and EHHADH and HSD17B4 | -
MAR03333 | 3-oxo-cis-15-tetracosaenoyl-CoA + CoA → (13Z)-docosenoyl-CoA + acetyl-CoA | peroxisome | 2.3.1.16 | ACAA1 and MYO5B | -
MAR03334 | (13Z)-docosenoyl-CoA + O2 → H2O2 + trans,cis-2,13-docosadienoyl-CoA | peroxisome | 1.3.3.6 | ACOX3 or ACOX1 | -
MAR03335 | H2O + trans,cis-2,13-docosadienoyl-CoA → 3(S)-hydroxy-13-cis-docosenoyl-CoA | peroxisome | 4.2.1.17 | HADHA and EHHADH and ECI1 and ECI2 | -
MAR03336 | 3(S)-hydroxy-13-cis-docosenoyl-CoA + NAD+ → 3-oxo-13cis-docosenoyl-CoA + H+ + NADH | peroxisome | 1.1.1.35, 1.1.1.211 | ACAA1 and EHHADH and HSD17B4 | -
MAR03337 | 3-oxo-13cis-docosenoyl-CoA + CoA → (11Z)-eicosenoyl-CoA + acetyl-CoA | peroxisome | 2.3.1.16 | ACAA1 and MYO5B | -
MAR03338 | (11Z)-eicosenoyl-CoA + O2 → H2O2 + trans,cis-2,11-eicosadienoyl-CoA | peroxisome | 1.3.3.6 | ACOX3 or ACOX1 | -
MAR03339 | H2O + trans,cis-2,11-eicosadienoyl-CoA → 3(S)-hydroxy-11-cis-eicosenoyl-CoA | peroxisome | 4.2.1.17 | HADHA and EHHADH and ECI1 and ECI2 | -
MAR03340 | 3(S)-hydroxy-11-cis-eicosenoyl-CoA + NAD+ → 3-oxo-11-cis-eicosenoyl-CoA + H+ + NADH | peroxisome | 1.1.1.35, 1.1.1.211 | ACAA1 and EHHADH and HSD17B4 | -
MAR03341 | 3-oxo-11-cis-eicosenoyl-CoA + CoA → acetyl-CoA + oleoyl-CoA | peroxisome | 2.3.1.16 | ACAA1 and MYO5B | -
MAR03342 | O2 + oleoyl-CoA → H2O2 + trans,cis-octadeca-2,9-dienoyl-CoA | peroxisome | 1.3.3.6 | ACOX3 or ACOX1 | -
MAR03343 | H2O + trans,cis-octadeca-2,9-dienoyl-CoA → (S)-3-hydroxyoleyleoyl-CoA | peroxisome | 4.2.1.17 | HADHA and EHHADH and ECI1 and ECI2 | -
MAR03344 | (S)-3-hydroxyoleyleoyl-CoA + NAD+ → 3-oxooleoyl-CoA + H+ + NADH | peroxisome | 1.1.1.35, 1.1.1.211 | ACAA1 and EHHADH and HSD17B4 | -
MAR03345 | 3-oxooleoyl-CoA + CoA → 7-hexadecenoyl-CoA + acetyl-CoA | peroxisome | 2.3.1.16 | ACAA1 and MYO5B | -
MAR03346 | 7-hexadecenoyl-CoA + O2 → H2O2 + trans,cis-hexadeca-2,7-dienoyl-CoA | peroxisome | 1.3.3.6 | ACOX3 or ACOX1 | 1047780, 8973539, 11135616
MAR03347 | H2O + trans,cis-hexadeca-2,7-dienoyl-CoA → (S)-3-hydroxy-7-hexadecenoyl-CoA | peroxisome | 4.2.1.17 | HADHA and EHHADH and ECI1 and ECI2 | 9920399, 10407780, 9568246, 7923814
MAR03348 | (S)-3-hydroxy-7-hexadecenoyl-CoA + NAD+ → 3-oxo-7-hexadecenoyl-CoA + H+ + NADH | peroxisome | 1.1.1.35, 1.1.1.211 | ACAA1 and EHHADH and HSD17B4 | 7923814, 8319713, 11427448, 9920399
MAR03349 | 3-oxo-7-hexadecenoyl-CoA + CoA → 5-tetradecenoyl-CoA + acetyl-CoA | peroxisome | 2.3.1.16 | ACAA1 and MYO5B | 7923814, 9920399, 9568246
MAR03350 | 5-tetradecenoyl-CoA + O2 → H2O2 + trans,cis-myristo-2,5-dienoyl-CoA | peroxisome | 1.3.3.6 | ACOX3 or ACOX1 | 1047780, 8973539, 11135616
MAR03351 | H2O + trans,cis-myristo-2,5-dienoyl-CoA → cis-(3S)-hydroxytetradec-5-enoyl-CoA | peroxisome | 4.2.1.17 | HADHA and EHHADH and ECI1 and ECI2 | 9568246, 7923814, 9920399, 10407780
MAR03352 | cis-(3S)-hydroxytetradec-5-enoyl-CoA + NAD+ → 3-oxomyrist-5-enoyl-CoA + H+ + NADH | peroxisome | 1.1.1.35, 1.1.1.211 | ACAA1 and EHHADH and HSD17B4 | 8319713, 11427448, 9920399, 7923814
MAR03353 | 3-oxomyrist-5-enoyl-CoA + CoA → (3Z)-dodecenoyl-CoA + acetyl-CoA | peroxisome | 2.3.1.16 | ACAA1 and MYO5B | 9920399, 9568246, 7923814
MAR03355 | (2E)-dodecenoyl-CoA ⇌ (3Z)-dodecenoyl-CoA | peroxisome | 5.3.3.8 | HADHA and EHHADH and ECI1 and ECI2 | 8486162
MAR03364 | O2 + palmitoleoyl-CoA → H2O2 + trans,cis-hexadeca-2,9-dienoyl-CoA | peroxisome | 1.3.3.6 | ACOX3 or ACOX1 | 1047780, 8973539, 11135616
MAR03365 | H2O + trans,cis-hexadeca-2,9-dienoyl-CoA → (S)-3-hydroxypalmitoleoyl-CoA | peroxisome | 4.2.1.17 | HADHA and EHHADH and ECI1 and ECI2 | 9920399, 10407780, 9568246, 7923814
MAR03367 | (S)-3-hydroxypalmitoleoyl-CoA + NAD+ → 3-oxopalmitoleoyl-CoA + H+ + NADH | peroxisome | 1.1.1.35, 1.1.1.211 | ACAA1 and EHHADH and HSD17B4 | 7923814, 8319713, 11427448, 9920399
MAR03368 | 3-oxopalmitoleoyl-CoA + CoA → (7Z)-tetradecenoyl-CoA + acetyl-CoA | peroxisome | 2.3.1.16 | ACAA1 and MYO5B | 7923814, 9920399, 9568246
MAR03369 | (7Z)-tetradecenoyl-CoA + O2 → H2O2 + trans,cis-myristo-2,7-dienoyl-CoA | peroxisome | 1.3.3.6 | ACOX3 or ACOX1 | 1047780, 8973539, 11135616
MAR03370 | H2O + trans,cis-myristo-2,7-dienoyl-CoA → cis-(3S)-hydroxytetradec-7-enoyl-CoA | peroxisome | 4.2.1.17 | HADHA and EHHADH and ECI1 and ECI2 | 9568246, 7923814, 9920399, 10407780
MAR03372 | cis-(3S)-hydroxytetradec-7-enoyl-CoA + NAD+ → 3-oxomyrist-7-enoyl-CoA + H+ + NADH | peroxisome | 1.1.1.35, 1.1.1.211 | ACAA1 and EHHADH and HSD17B4 | 8319713, 11427448, 9920399, 7923814
MAR03373 | 3-oxomyrist-7-enoyl-CoA + CoA → (5Z)-dodecenoyl-CoA + acetyl-CoA | peroxisome | 2.3.1.16 | ACAA1 and MYO5B | 9920399, 9568246, 7923814
MAR03375 | (2E)-dodecenoyl-CoA ⇌ (5Z)-dodecenoyl-CoA | peroxisome | 5.3.3.8 | HADHA and EHHADH and ECI1 and ECI2 | -